SRR9274619.asm1 (Gibbons-Lab/2021_microbiome_course_data): Transport, Outer Membrane
Organism: an organism or community that the file does not name
19 reactions.
The model file names no subsystems; reactions are grouped by the subsystem or pathway that their identifiers have in BiGG, VMH, KEGG or MetaCyc, so a group may be only a fragment of its pathway.

reaction | equation | compartment | EC | gene rule | PMID
14GLUCANtexi: 1,4-alpha-D-glucan transport via diffusion (extracellular to periplasm) irreversible | 1,4-alpha-D-glucan [extracellular space] -> 1,4-alpha-D-glucan [periplasm] | several | 2.4.1.161 | - | -
25DKGLCNtex: 2 5 diketo D gluconate transport via diffusion  extracellular to periplasm | 2,5-diketo-D-gluconate [extracellular space] <-> 2,5-diketo-D-gluconate [periplasm] | several | - | - | -
2DHGLCNtex: Ketogluconate transport via diffusion  extracellular to periplasm | 2-Dehydro-D-gluconate [extracellular space] <-> 2-Dehydro-D-gluconate [periplasm] | several | - | - | -
3_4DHBZt2: Protocatechuate outher membrane transport | 3,4-Dihydroxybenzoate [extracellular space] <-> 3,4-Dihydroxybenzoate [periplasm] | several | - | - | -
4HBZtex: 4-Hydroxybenzoate transport (extracellular) | 4-Hydroxybenzoate [extracellular space] <-> 4-Hydroxybenzoate [periplasm] | several | - | - | -
BZALCtex: Benzyl alcohol transport via diffusion (extraorganism to periplasm) | Benzyl alcohol [periplasm] <-> Benzyl alcohol [extracellular space] | several | - | - | -
CARNtex: L Carnosine transport via diffusion  extracellular to periplasm | L-Carnosine [extracellular space] <-> L-Carnosine [periplasm] | several | - | - | -
COt_1: Co transport via diffusion (extracellular to periplasm) | Carbon monoxide [extracellular space] <-> Carbon monoxide [periplasm] | several | - | none (spontaneous) | -
CREATtex: Creatine transport via diffusion  extracellular to periplasm | Creatine cytosol [extracellular space] <-> Creatine cytosol [periplasm] | several | - | - | -
FE3DCITtonex: Ferric-dicitrate transport via ton system (extracellular) | Fe(III)dicitrate [extracellular space] + H+ [periplasm] -> Fe(III)dicitrate [periplasm] + H+ [cytosol] | several | - | - | -
FEENTERtonex: Fe-enterobactin transport via ton system (extracellular) | Fe-enterobactin [extracellular space] + H+ [periplasm] -> Fe-enterobactin [periplasm] + H+ [cytosol] | several | - | - | -
GLUTARtex: Glutarate transport via diffusion  extracellular to periplasm | Glutarate [extracellular space] <-> Glutarate [periplasm] | several | - | - | -
MALTtexi: MaltoseMaltotriose transport via diffusion (extracellular to periplasm) irreversible | Maltose [extracellular space] -> Maltose [periplasm] | several | - | - | -
PEALtex: Phenylethanol transport difusion | Phenylethyl alcohol [extracellular space] <-> Phenylethyl alcohol [periplasm] | several | - | - | -
RHA101tex: R 3 Hydroxy acid transport diffusion C101  extracellular to periplasm | 3 Hydroxy 4Z decenic acid [periplasm] <-> 3 Hydroxy 4Z decenic acid [extracellular space] | several | - | - | -
RHA80tex: R 3 Hydroxy acid transport diffusion C80  extracellular to periplasm | 3 hydroxyoctanoic acid [periplasm] <-> 3 hydroxyoctanoic acid [extracellular space] | several | - | - | -
SALCHS4FEtonex: Salmochelin S4 Fe III transport via ton system extracellular | H+ [periplasm] + Salmochelin-S4-Fe-III [extracellular space] -> H+ [cytosol] + Salmochelin-S4-Fe-III [periplasm] | several | - | - | -
TNTtex: Trinitrotoluene transport via diffusion  extracellular to periplasm  irreversible | 2 4 6 Trinitrotoluene [extracellular space] -> 2 4 6 Trinitrotoluene [periplasm] | several | - | - | -
URItex: Uridine transport via diffusion (extracellular to periplasm) | Uridine [extracellular space] <-> Uridine [periplasm] | several | - | - | -